One subsystem of KBase model GCF_000815185.1, a genome-scale metabolic model of Xanthomonas sacchari: 4 reactions and 6 genes.
The model file names no subsystems; reactions are grouped by the subsystem or pathway that their identifiers have in BiGG, VMH, KEGG or MetaCyc, so a group may be only a fragment of its pathway.

reaction | equation | compartment | EC | gene rule | PMID
ATP:D-fructose-1-phosphate 6-phosphotransferase | ATP + D-fructose-1-phosphate ⇌ ADP + H+ + D-fructose-1,6-bisphosphate | cytosol | 2.7.1.56 | SB85_RS20045 | -
D-Mannose 6-phosphate 1,6-phosphomutase | D-mannose-6-phosphate ⇌ D-Mannose1-phosphate | cytosol | 5.4.2.8 | SB85_RS09555 and SB85_RS14880 | -
GDP:D-mannose-1-phosphate guanylyltransferase | GDP + D-Mannose1-phosphate ⇌ Phosphate + GDP-mannose | cytosol | 2.7.7.22 | SB85_RS09560 | -
GDP-mannose 4,6-hydro-lyase (GDP-4-dehydro-6-deoxy-D-mannose-forming) | GDP-mannose → H2O + GDP-4-dehydro-D-rhamnose | cytosol | 4.2.1.47 | SB85_RS09655 and SB85_RS09660 | -

Genes: SB85_RS09655, SB85_RS09660, SB85_RS20045, SB85_RS09560, SB85_RS09555, SB85_RS14880

Subsystem: Fructose and mannose metabolism